A KEGG organism pathway
Organism: Pantoea eucrina (Prokaryotes > Bacteria > Enterobacteria > Pantoea) (part 1 of 8)
Projected from a reference pathway through KEGG orthologs, so not all of it need apply to this organism.

Reaction sequence 1
(1) Acetyl-[acyl-carrier protein] + Malonyl-[acyl-carrier protein] <=> Acetoacetyl-[acp]. Acetyl-[acyl-carrier protein] + Malonyl-[acyl-carrier protein] <=> Acetoacetyl-[acp] + CO2 + Acyl-carrier protein (R04355, EC 2.3.1.179, 2.3.1.41). Catalysed by 3-oxoacyl-[acyl-carrier-protein] synthase I: fabB (LAC65_10745); 3-oxoacyl-[acyl-carrier-protein] synthase II: fabF (LAC65_06145).
(2) Acetoacetyl-[acp] <=> (3R)-3-Hydroxybutanoyl-[acyl-carrier protein]. (3R)-3-Hydroxybutanoyl-[acyl-carrier protein] + NADP+ <=> Acetoacetyl-[acp] + NADPH + H+ (R04533, EC 1.1.1.100). Catalysed by 3-oxoacyl-[acyl-carrier protein] reductase: fabG (LAC65_06135).
(3) (3R)-3-Hydroxybutanoyl-[acyl-carrier protein] <=> But-2-enoyl-[acyl-carrier protein]. (3R)-3-Hydroxybutanoyl-[acyl-carrier protein] <=> But-2-enoyl-[acyl-carrier protein] + H2O (R04428, EC 4.2.1.59). Catalysed by 3-hydroxyacyl-[acyl-carrier protein] dehydratase / trans-2-decenoyl-[acyl-carrier protein] isomerase: fabA (LAC65_05650); 3-hydroxyacyl-[acyl-carrier-protein] dehydratase: fabZ (LAC65_02945).
(4) But-2-enoyl-[acyl-carrier protein] <=> Butyryl-[acp]. Butyryl-[acp] + NAD+ <=> But-2-enoyl-[acyl-carrier protein] + NADH + H+ (R04429, EC 1.3.1.9). Catalysed by enoyl-[acyl-carrier protein] reductase I: fabI (LAC65_07945). Alternatively: Butyryl-[acp] + NADP+ <=> But-2-enoyl-[acyl-carrier protein] + NADPH + H+ (R04430, EC 1.3.1.10). Catalysed by enoyl-[acyl-carrier protein] reductase I: fabI.
(5) Butyryl-[acp] + Malonyl-[acyl-carrier protein] <=> 3-Oxohexanoyl-[acp]. Butyryl-[acp] + Malonyl-[acyl-carrier protein] <=> 3-Oxohexanoyl-[acp] + CO2 + Acyl-carrier protein (R04952, EC 2.3.1.179, 2.3.1.41). Catalysed by 3-oxoacyl-[acyl-carrier-protein] synthase I: fabB; 3-oxoacyl-[acyl-carrier-protein] synthase II: fabF.
(6) 3-Oxohexanoyl-[acp] <=> (3R)-3-Hydroxyhexanoyl-[acyl-carrier protein]. (3R)-3-Hydroxyhexanoyl-[acyl-carrier protein] + NADP+ <=> 3-Oxohexanoyl-[acp] + NADPH + H+ (R04953, EC 1.1.1.100). Catalysed by 3-oxoacyl-[acyl-carrier protein] reductase: fabG.
(7) (3R)-3-Hydroxyhexanoyl-[acyl-carrier protein] <=> trans-Hex-2-enoyl-[acp]. (3R)-3-Hydroxyhexanoyl-[acyl-carrier protein] <=> trans-Hex-2-enoyl-[acp] + H2O (R04954, EC 4.2.1.59). Catalysed by 3-hydroxyacyl-[acyl-carrier protein] dehydratase / trans-2-decenoyl-[acyl-carrier protein] isomerase: fabA; 3-hydroxyacyl-[acyl-carrier-protein] dehydratase: fabZ.
(8) trans-Hex-2-enoyl-[acp] <=> Hexanoyl-[acp]. Hexanoyl-[acp] + NAD+ <=> trans-Hex-2-enoyl-[acp] + NADH + H+ (R04955, EC 1.3.1.9). Catalysed by enoyl-[acyl-carrier protein] reductase I: fabI. Alternatively: Hexanoyl-[acp] + NADP+ <=> trans-Hex-2-enoyl-[acp] + NADPH + H+ (R04956, EC 1.3.1.10). Catalysed by enoyl-[acyl-carrier protein] reductase I: fabI.
(9) Hexanoyl-[acp] + Malonyl-[acyl-carrier protein] <=> 3-Oxooctanoyl-[acp]. Hexanoyl-[acp] + Malonyl-[acyl-carrier protein] <=> 3-Oxooctanoyl-[acp] + CO2 + Acyl-carrier protein (R04957, EC 2.3.1.179, 2.3.1.41). Catalysed by 3-oxoacyl-[acyl-carrier-protein] synthase I: fabB; 3-oxoacyl-[acyl-carrier-protein] synthase II: fabF.
(10) 3-Oxooctanoyl-[acp] <=> (3R)-3-Hydroxyoctanoyl-[acyl-carrier protein]. (3R)-3-Hydroxyoctanoyl-[acyl-carrier protein] + NADP+ <=> 3-Oxooctanoyl-[acp] + NADPH + H+ (R04536, EC 1.1.1.100). Catalysed by 3-oxoacyl-[acyl-carrier protein] reductase: fabG.
(11) (3R)-3-Hydroxyoctanoyl-[acyl-carrier protein] <=> trans-Oct-2-enoyl-[acp]. (3R)-3-Hydroxyoctanoyl-[acyl-carrier protein] <=> trans-Oct-2-enoyl-[acp] + H2O (R04537, EC 4.2.1.59). Catalysed by 3-hydroxyacyl-[acyl-carrier protein] dehydratase / trans-2-decenoyl-[acyl-carrier protein] isomerase: fabA; 3-hydroxyacyl-[acyl-carrier-protein] dehydratase: fabZ.
(12) trans-Oct-2-enoyl-[acp] <=> Octanoyl-[acp]. Octanoyl-[acp] + NAD+ <=> trans-Oct-2-enoyl-[acp] + NADH + H+ (R04958, EC 1.3.1.9). Catalysed by enoyl-[acyl-carrier protein] reductase I: fabI. Alternatively: Octanoyl-[acp] + NADP+ <=> trans-Oct-2-enoyl-[acp] + NADPH + H+ (R04959, EC 1.3.1.10). Catalysed by enoyl-[acyl-carrier protein] reductase I: fabI.
(13) Octanoyl-[acp] + Malonyl-[acyl-carrier protein] <=> 3-Oxodecanoyl-[acp]. Octanoyl-[acp] + Malonyl-[acyl-carrier protein] <=> 3-Oxodecanoyl-[acp] + CO2 + Acyl-carrier protein (R04960, EC 2.3.1.179, 2.3.1.41). Catalysed by 3-oxoacyl-[acyl-carrier-protein] synthase I: fabB; 3-oxoacyl-[acyl-carrier-protein] synthase II: fabF.
(14) 3-Oxodecanoyl-[acp] <=> (3R)-3-Hydroxydecanoyl-[acyl-carrier protein]. (3R)-3-Hydroxydecanoyl-[acyl-carrier protein] + NADP+ <=> 3-Oxodecanoyl-[acp] + NADPH (R04534, EC 1.1.1.100). Catalysed by 3-oxoacyl-[acyl-carrier protein] reductase: fabG.
(15) (3R)-3-Hydroxydecanoyl-[acyl-carrier protein] <=> trans-Dec-2-enoyl-[acp]. (3R)-3-Hydroxydecanoyl-[acyl-carrier protein] <=> trans-Dec-2-enoyl-[acp] + H2O (R04535, EC 4.2.1.59). Catalysed by 3-hydroxyacyl-[acyl-carrier protein] dehydratase / trans-2-decenoyl-[acyl-carrier protein] isomerase: fabA; 3-hydroxyacyl-[acyl-carrier-protein] dehydratase: fabZ.
(16) trans-Dec-2-enoyl-[acp] <=> Decanoyl-[acp]. Decanoyl-[acp] + NAD+ <=> trans-Dec-2-enoyl-[acp] + NADH + H+ (R04961, EC 1.3.1.9). Catalysed by enoyl-[acyl-carrier protein] reductase I: fabI. Alternatively: Decanoyl-[acp] + NADP+ <=> trans-Dec-2-enoyl-[acp] + NADPH + H+ (R04962, EC 1.3.1.10). Catalysed by enoyl-[acyl-carrier protein] reductase I: fabI.
(17) Decanoyl-[acp] + Malonyl-[acyl-carrier protein] <=> 3-Oxododecanoyl-[acp]. Decanoyl-[acp] + Malonyl-[acyl-carrier protein] <=> 3-Oxododecanoyl-[acp] + CO2 + Acyl-carrier protein (R04963, EC 2.3.1.179, 2.3.1.41). Catalysed by 3-oxoacyl-[acyl-carrier-protein] synthase I: fabB; 3-oxoacyl-[acyl-carrier-protein] synthase II: fabF.
(18) 3-Oxododecanoyl-[acp] <=> (3R)-3-Hydroxydodecanoyl-[acyl-carrier protein]. (3R)-3-Hydroxydodecanoyl-[acyl-carrier protein] + NADP+ <=> 3-Oxododecanoyl-[acp] + NADPH + H+ (R04964, EC 1.1.1.100). Catalysed by 3-oxoacyl-[acyl-carrier protein] reductase: fabG.
(19) (3R)-3-Hydroxydodecanoyl-[acyl-carrier protein] <=> trans-Dodec-2-enoyl-[acp]. (3R)-3-Hydroxydodecanoyl-[acyl-carrier protein] <=> trans-Dodec-2-enoyl-[acp] + H2O (R04965, EC 4.2.1.59). Catalysed by 3-hydroxyacyl-[acyl-carrier protein] dehydratase / trans-2-decenoyl-[acyl-carrier protein] isomerase: fabA; 3-hydroxyacyl-[acyl-carrier-protein] dehydratase: fabZ.
(20) trans-Dodec-2-enoyl-[acp] <=> Dodecanoyl-[acyl-carrier protein]. Dodecanoyl-[acyl-carrier protein] + NAD+ <=> trans-Dodec-2-enoyl-[acp] + NADH + H+ (R04724, EC 1.3.1.9). Catalysed by enoyl-[acyl-carrier protein] reductase I: fabI. Alternatively: Dodecanoyl-[acyl-carrier protein] + NADP+ <=> trans-Dodec-2-enoyl-[acp] + NADPH + H+ (R04725, EC 1.3.1.10). Catalysed by enoyl-[acyl-carrier protein] reductase I: fabI.
(21) Dodecanoyl-[acyl-carrier protein] + Malonyl-[acyl-carrier protein] <=> 3-Oxotetradecanoyl-[acp]. Dodecanoyl-[acyl-carrier protein] + Malonyl-[acyl-carrier protein] <=> 3-Oxotetradecanoyl-[acp] + CO2 + Acyl-carrier protein (R04726, EC 2.3.1.179, 2.3.1.41). Catalysed by 3-oxoacyl-[acyl-carrier-protein] synthase I: fabB; 3-oxoacyl-[acyl-carrier-protein] synthase II: fabF.
(22) 3-Oxotetradecanoyl-[acp] <=> (3R)-3-Hydroxytetradecanoyl-[acyl-carrier protein]. (3R)-3-Hydroxytetradecanoyl-[acyl-carrier protein] + NADP+ <=> 3-Oxotetradecanoyl-[acp] + NADPH + H+ (R04566, EC 1.1.1.100). Catalysed by 3-oxoacyl-[acyl-carrier protein] reductase: fabG.
(23) (3R)-3-Hydroxytetradecanoyl-[acyl-carrier protein] <=> trans-Tetradec-2-enoyl-[acp]. (3R)-3-Hydroxytetradecanoyl-[acyl-carrier protein] <=> trans-Tetradec-2-enoyl-[acp] + H2O (R04568, EC 4.2.1.59). Catalysed by 3-hydroxyacyl-[acyl-carrier protein] dehydratase / trans-2-decenoyl-[acyl-carrier protein] isomerase: fabA; 3-hydroxyacyl-[acyl-carrier-protein] dehydratase: fabZ.
(24) trans-Tetradec-2-enoyl-[acp] <=> Tetradecanoyl-[acp]. Tetradecanoyl-[acp] + NAD+ <=> trans-Tetradec-2-enoyl-[acp] + NADH + H+ (R04966, EC 1.3.1.9). Catalysed by enoyl-[acyl-carrier protein] reductase I: fabI. Alternatively: Tetradecanoyl-[acp] + NADP+ <=> trans-Tetradec-2-enoyl-[acp] + NADPH + H+ (R04967, EC 1.3.1.10). Catalysed by enoyl-[acyl-carrier protein] reductase I: fabI.
(25) Tetradecanoyl-[acp] + Malonyl-[acyl-carrier protein] <=> 3-Oxohexadecanoyl-[acp]. Tetradecanoyl-[acp] + Malonyl-[acyl-carrier protein] <=> 3-Oxohexadecanoyl-[acp] + CO2 + Acyl-carrier protein (R04968, EC 2.3.1.179, 2.3.1.41). Catalysed by 3-oxoacyl-[acyl-carrier-protein] synthase I: fabB; 3-oxoacyl-[acyl-carrier-protein] synthase II: fabF.
(26) 3-Oxohexadecanoyl-[acp] <=> (3R)-3-Hydroxypalmitoyl-[acyl-carrier protein]. (3R)-3-Hydroxypalmitoyl-[acyl-carrier protein] + NADP+ <=> 3-Oxohexadecanoyl-[acp] + NADPH + H+ (R04543, EC 1.1.1.100). Catalysed by 3-oxoacyl-[acyl-carrier protein] reductase: fabG.
(27) (3R)-3-Hydroxypalmitoyl-[acyl-carrier protein] <=> trans-Hexadec-2-enoyl-[acp]. (3R)-3-Hydroxypalmitoyl-[acyl-carrier protein] <=> trans-Hexadec-2-enoyl-[acp] + H2O (R04544, EC 4.2.1.59). Catalysed by 3-hydroxyacyl-[acyl-carrier protein] dehydratase / trans-2-decenoyl-[acyl-carrier protein] isomerase: fabA; 3-hydroxyacyl-[acyl-carrier-protein] dehydratase: fabZ.
(28) trans-Hexadec-2-enoyl-[acp] <=> Hexadecanoyl-[acp]. Hexadecanoyl-[acp] + NAD+ <=> trans-Hexadec-2-enoyl-[acp] + NADH + H+ (R04969, EC 1.3.1.9). Catalysed by enoyl-[acyl-carrier protein] reductase I: fabI. Alternatively: Hexadecanoyl-[acp] + NADP+ <=> trans-Hexadec-2-enoyl-[acp] + NADPH + H+ (R04970, EC 1.3.1.10). Catalysed by enoyl-[acyl-carrier protein] reductase I: fabI.

Reaction sequence 2 (genes listed for only part of it)
(1) Palmitoyl-CoA <=> trans-Hexadec-2-enoyl-CoA. Palmitoyl-CoA + FAD <=> trans-Hexadec-2-enoyl-CoA + FADH2 (R01279, EC 1.3.99.-). Catalysed by acyl-CoA dehydrogenase: fadE (LAC65_03250).
(2) trans-Hexadec-2-enoyl-CoA <=> (S)-3-Hydroxyhexadecanoyl-CoA. (S)-3-Hydroxyhexadecanoyl-CoA <=> trans-Hexadec-2-enoyl-CoA + H2O (R04738, EC 4.2.1.17). Catalysed by 3-hydroxyacyl-CoA dehydrogenase / enoyl-CoA hydratase / 3-hydroxybutyryl-CoA epimerase: fadJ (LAC65_10795); 3-hydroxyacyl-CoA dehydrogenase / enoyl-CoA hydratase / 3-hydroxybutyryl-CoA epimerase / enoyl-CoA isomerase: fadB (LAC65_00655).
(3) (S)-3-Hydroxyhexadecanoyl-CoA <=> 3-Oxopalmitoyl-CoA. (S)-3-Hydroxyhexadecanoyl-CoA + NAD+ <=> 3-Oxopalmitoyl-CoA + NADH + H+ (R04737, EC 1.1.1.35). Catalysed by 3-hydroxyacyl-CoA dehydrogenase / enoyl-CoA hydratase / 3-hydroxybutyryl-CoA epimerase: fadJ; 3-hydroxyacyl-CoA dehydrogenase / enoyl-CoA hydratase / 3-hydroxybutyryl-CoA epimerase / enoyl-CoA isomerase: fadB.
(4) 3-Oxopalmitoyl-CoA <=> Tetradecanoyl-CoA + Acetyl-CoA. Tetradecanoyl-CoA + Acetyl-CoA <=> CoA + 3-Oxopalmitoyl-CoA (R03991, EC 2.3.1.16). Catalysed by acetyl-CoA acyltransferase: fadA (LAC65_00650), fadI (LAC65_10800).
(5) Tetradecanoyl-CoA <=> trans-Tetradec-2-enoyl-CoA. Tetradecanoyl-CoA + FAD <=> trans-Tetradec-2-enoyl-CoA + FADH2 (R03990, EC 1.3.99.-). Catalysed by acyl-CoA dehydrogenase: fadE.
(6) trans-Tetradec-2-enoyl-CoA <=> (S)-3-Hydroxytetradecanoyl-CoA. (S)-3-Hydroxytetradecanoyl-CoA <=> trans-Tetradec-2-enoyl-CoA + H2O (R04740, EC 4.2.1.17). Catalysed by 3-hydroxyacyl-CoA dehydrogenase / enoyl-CoA hydratase / 3-hydroxybutyryl-CoA epimerase: fadJ; 3-hydroxyacyl-CoA dehydrogenase / enoyl-CoA hydratase / 3-hydroxybutyryl-CoA epimerase / enoyl-CoA isomerase: fadB.
(7) (S)-3-Hydroxytetradecanoyl-CoA <=> 3-Oxotetradecanoyl-CoA. (S)-3-Hydroxytetradecanoyl-CoA + NAD+ <=> 3-Oxotetradecanoyl-CoA + NADH (R04739, EC 1.1.1.35). Catalysed by 3-hydroxyacyl-CoA dehydrogenase / enoyl-CoA hydratase / 3-hydroxybutyryl-CoA epimerase: fadJ; 3-hydroxyacyl-CoA dehydrogenase / enoyl-CoA hydratase / 3-hydroxybutyryl-CoA epimerase / enoyl-CoA isomerase: fadB.
(8) 3-Oxotetradecanoyl-CoA <=> Lauroyl-CoA + Acetyl-CoA. Lauroyl-CoA + Acetyl-CoA <=> CoA + 3-Oxotetradecanoyl-CoA (R03858, EC 2.3.1.16). Catalysed by acetyl-CoA acyltransferase: fadA, fadI.
(9) Lauroyl-CoA <=> 2-trans-Dodecenoyl-CoA. Lauroyl-CoA + FAD <=> 2-trans-Dodecenoyl-CoA + FADH2 (R03857, EC 1.3.99.-). Catalysed by acyl-CoA dehydrogenase: fadE.
(10) 2-trans-Dodecenoyl-CoA <=> (S)-3-Hydroxydodecanoyl-CoA. (S)-3-Hydroxydodecanoyl-CoA <=> 2-trans-Dodecenoyl-CoA + H2O (R04170, EC 4.2.1.17). Catalysed by 3-hydroxyacyl-CoA dehydrogenase / enoyl-CoA hydratase / 3-hydroxybutyryl-CoA epimerase: fadJ; 3-hydroxyacyl-CoA dehydrogenase / enoyl-CoA hydratase / 3-hydroxybutyryl-CoA epimerase / enoyl-CoA isomerase: fadB.
(11) (S)-3-Hydroxydodecanoyl-CoA <=> 3-Oxododecanoyl-CoA. (S)-3-Hydroxydodecanoyl-CoA + NAD+ <=> 3-Oxododecanoyl-CoA + NADH + H+ (R04741, EC 1.1.1.35). Catalysed by 3-hydroxyacyl-CoA dehydrogenase / enoyl-CoA hydratase / 3-hydroxybutyryl-CoA epimerase: fadJ; 3-hydroxyacyl-CoA dehydrogenase / enoyl-CoA hydratase / 3-hydroxybutyryl-CoA epimerase / enoyl-CoA isomerase: fadB.
(12) 3-Oxododecanoyl-CoA <=> Decanoyl-CoA + Acetyl-CoA. Decanoyl-CoA + Acetyl-CoA <=> CoA + 3-Oxododecanoyl-CoA (R04742, EC 2.3.1.16). Catalysed by acetyl-CoA acyltransferase: fadA, fadI.
(13) Decanoyl-CoA <=> trans-Dec-2-enoyl-CoA. Decanoyl-CoA + FAD <=> trans-Dec-2-enoyl-CoA + FADH2 (R04754, EC 1.3.99.-). Catalysed by acyl-CoA dehydrogenase: fadE.
(14) trans-Dec-2-enoyl-CoA <=> (S)-Hydroxydecanoyl-CoA. (S)-Hydroxydecanoyl-CoA <=> trans-Dec-2-enoyl-CoA + H2O (R04744, EC 4.2.1.17). Catalysed by 3-hydroxyacyl-CoA dehydrogenase / enoyl-CoA hydratase / 3-hydroxybutyryl-CoA epimerase: fadJ; 3-hydroxyacyl-CoA dehydrogenase / enoyl-CoA hydratase / 3-hydroxybutyryl-CoA epimerase / enoyl-CoA isomerase: fadB.
(15) (S)-Hydroxydecanoyl-CoA <=> 3-Oxodecanoyl-CoA. Reaction R04743. No gene is listed for this step.
(16) 3-Oxodecanoyl-CoA <=> Octanoyl-CoA + Acetyl-CoA. Octanoyl-CoA + Acetyl-CoA <=> CoA + 3-Oxodecanoyl-CoA (R03778, EC 2.3.1.16). Catalysed by acetyl-CoA acyltransferase: fadA, fadI.
(17) Octanoyl-CoA <=> trans-Oct-2-enoyl-CoA. Octanoyl-CoA + FAD <=> trans-Oct-2-enoyl-CoA + FADH2 (R03777, EC 1.3.99.-). Catalysed by acyl-CoA dehydrogenase: fadE.
(18) trans-Oct-2-enoyl-CoA <=> (S)-3-Hydroxyoctanoyl-CoA. (S)-3-Hydroxyoctanoyl-CoA <=> trans-Oct-2-enoyl-CoA + H2O (R04746, EC 4.2.1.17). Catalysed by 3-hydroxyacyl-CoA dehydrogenase / enoyl-CoA hydratase / 3-hydroxybutyryl-CoA epimerase: fadJ; 3-hydroxyacyl-CoA dehydrogenase / enoyl-CoA hydratase / 3-hydroxybutyryl-CoA epimerase / enoyl-CoA isomerase: fadB.
(19) (S)-3-Hydroxyoctanoyl-CoA <=> 3-Oxooctanoyl-CoA. (S)-3-Hydroxyoctanoyl-CoA + NAD+ <=> 3-Oxooctanoyl-CoA + NADH + H+ (R04745, EC 1.1.1.35). Catalysed by 3-hydroxyacyl-CoA dehydrogenase / enoyl-CoA hydratase / 3-hydroxybutyryl-CoA epimerase: fadJ; 3-hydroxyacyl-CoA dehydrogenase / enoyl-CoA hydratase / 3-hydroxybutyryl-CoA epimerase / enoyl-CoA isomerase: fadB.
(20) 3-Oxooctanoyl-CoA <=> Hexanoyl-CoA + Acetyl-CoA. Hexanoyl-CoA + Acetyl-CoA <=> CoA + 3-Oxooctanoyl-CoA (R04747, EC 2.3.1.16). Catalysed by acetyl-CoA acyltransferase: fadA, fadI.
(21) Hexanoyl-CoA <=> trans-Hex-2-enoyl-CoA. Hexanoyl-CoA + FAD <=> trans-Hex-2-enoyl-CoA + FADH2 (R04751, EC 1.3.99.-). Catalysed by acyl-CoA dehydrogenase: fadE.
(22) trans-Hex-2-enoyl-CoA <=> (S)-Hydroxyhexanoyl-CoA. (S)-Hydroxyhexanoyl-CoA <=> trans-Hex-2-enoyl-CoA + H2O (R04749, EC 4.2.1.17). Catalysed by 3-hydroxyacyl-CoA dehydrogenase / enoyl-CoA hydratase / 3-hydroxybutyryl-CoA epimerase: fadJ; 3-hydroxyacyl-CoA dehydrogenase / enoyl-CoA hydratase / 3-hydroxybutyryl-CoA epimerase / enoyl-CoA isomerase: fadB.
(23) (S)-Hydroxyhexanoyl-CoA <=> 3-Oxohexanoyl-CoA. (S)-Hydroxyhexanoyl-CoA + NAD+ <=> 3-Oxohexanoyl-CoA + NADH + H+ (R04748, EC 1.1.1.35). Catalysed by 3-hydroxyacyl-CoA dehydrogenase / enoyl-CoA hydratase / 3-hydroxybutyryl-CoA epimerase: fadJ; 3-hydroxyacyl-CoA dehydrogenase / enoyl-CoA hydratase / 3-hydroxybutyryl-CoA epimerase / enoyl-CoA isomerase: fadB.
(24) 3-Oxohexanoyl-CoA <=> Butanoyl-CoA + Acetyl-CoA. Acetyl-CoA + Butanoyl-CoA <=> CoA + 3-Oxohexanoyl-CoA (R01177, EC 2.3.1.16). Catalysed by acetyl-CoA acyltransferase: fadA, fadI.
(25) Butanoyl-CoA <=> Crotonoyl-CoA. Butanoyl-CoA + FAD <=> FADH2 + Crotonoyl-CoA (R01175, EC 1.3.99.-). Catalysed by acyl-CoA dehydrogenase: fadE.
(26) Crotonoyl-CoA <=> (S)-3-Hydroxybutanoyl-CoA. (S)-3-Hydroxybutanoyl-CoA <=> Crotonoyl-CoA + H2O (R03026, EC 4.2.1.17). Catalysed by 3-hydroxyacyl-CoA dehydrogenase / enoyl-CoA hydratase / 3-hydroxybutyryl-CoA epimerase: fadJ; 3-hydroxyacyl-CoA dehydrogenase / enoyl-CoA hydratase / 3-hydroxybutyryl-CoA epimerase / enoyl-CoA isomerase: fadB.
(27) (S)-3-Hydroxybutanoyl-CoA <=> Acetoacetyl-CoA. (S)-3-Hydroxybutanoyl-CoA + NAD+ <=> Acetoacetyl-CoA + NADH + H+ (R01975, EC 1.1.1.35). Catalysed by 3-hydroxyacyl-CoA dehydrogenase / enoyl-CoA hydratase / 3-hydroxybutyryl-CoA epimerase: fadJ; 3-hydroxyacyl-CoA dehydrogenase / enoyl-CoA hydratase / 3-hydroxybutyryl-CoA epimerase / enoyl-CoA isomerase: fadB.
(28) Acetoacetyl-CoA <=> Acetyl-CoA. 2 Acetyl-CoA <=> CoA + Acetoacetyl-CoA (R00238, EC 2.3.1.16). Catalysed by acetyl-CoA acyltransferase: fadA, fadI.

Reaction sequence 3 (genes listed for only part of it)
(1) GTP <=> Formamidopyrimidine nucleoside triphosphate. GTP + H2O <=> Formamidopyrimidine nucleoside triphosphate (R00428, EC 3.5.4.16). Catalysed by GTP cyclohydrolase IA: folE (LAC65_10185).
(2) Formamidopyrimidine nucleoside triphosphate <=> 2,5-Diaminopyrimidine nucleoside triphosphate. Formamidopyrimidine nucleoside triphosphate + H2O <=> 2,5-Diaminopyrimidine nucleoside triphosphate + Formate (R05046, EC 3.5.4.16). Catalysed by GTP cyclohydrolase IA: folE.
(3) 2,5-Diaminopyrimidine nucleoside triphosphate <=> 2,5-Diamino-6-(5'-triphosphoryl-3',4'-trihydroxy-2'-oxopentyl)-amino-4-oxopyrimidine (R05048, EC 3.5.4.16). Catalysed by GTP cyclohydrolase IA: folE.
(4) 2,5-Diamino-6-(5'-triphosphoryl-3',4'-trihydroxy-2'-oxopentyl)-amino-4-oxopyrimidine <=> 7,8-Dihydroneopterin 3'-triphosphate. 7,8-Dihydroneopterin 3'-triphosphate + H2O <=> 2,5-Diamino-6-(5'-triphosphoryl-3',4'-trihydroxy-2'-oxopentyl)-amino-4-oxopyrimidine (R04639, EC 3.5.4.16). Catalysed by GTP cyclohydrolase IA: folE.
(5) 7,8-Dihydroneopterin 3'-triphosphate <=> Dihydroneopterin phosphate. 7,8-Dihydroneopterin 3'-triphosphate + H2O <=> Dihydroneopterin phosphate + Diphosphate (R04638, EC 3.6.1.67). Catalysed by dihydroneopterin triphosphate diphosphatase: nudB (LAC65_08730).
(6) Dihydroneopterin phosphate <=> 7,8-Dihydroneopterin. Reaction R04621. No gene is listed for this step.
Alternative to steps 5-6: 7,8-Dihydroneopterin 3'-triphosphate <=> 7,8-Dihydroneopterin. 7,8-Dihydroneopterin 3'-triphosphate + 3 H2O <=> 7,8-Dihydroneopterin + 3 Orthophosphate (R04620, EC 3.1.3.1). Catalysed by alkaline phosphatase: phoA (LAC65_08950).
(7) 7,8-Dihydroneopterin <=> 6-(Hydroxymethyl)-7,8-dihydropterin. 7,8-Dihydroneopterin <=> Glycolaldehyde + 6-(Hydroxymethyl)-7,8-dihydropterin (R03504, EC 4.1.2.25). Catalysed by 7,8-dihydroneopterin aldolase/epimerase/oxygenase: folB (LAC65_13605).
(8) 6-(Hydroxymethyl)-7,8-dihydropterin <=> 6-Hydroxymethyl-7,8-dihydropterin diphosphate. ATP + 6-(Hydroxymethyl)-7,8-dihydropterin <=> AMP + 6-Hydroxymethyl-7,8-dihydropterin diphosphate (R03503, EC 2.7.6.3). Catalysed by 2-amino-4-hydroxy-6-hydroxymethyldihydropteridine diphosphokinase: folK (LAC65_02770).
(9) From the product of step 7: 6-(Hydroxymethyl)-7,8-dihydropterin <=> Dihydropteroate. 6-(Hydroxymethyl)-7,8-dihydropterin + 4-Aminobenzoate <=> Dihydropteroate + H2O (R03066, EC 2.5.1.15). Catalysed by dihydropteroate synthase: folP (LAC65_01720); dihydropteroate synthase type 1: sul1 (LAC65_02015).
(10) From the product of step 8: 6-Hydroxymethyl-7,8-dihydropterin diphosphate <=> Dihydropteroate. 6-Hydroxymethyl-7,8-dihydropterin diphosphate + 4-Aminobenzoate <=> Diphosphate + Dihydropteroate (R03067, EC 2.5.1.15). Catalysed by dihydropteroate synthase: folP; dihydropteroate synthase type 1: sul1.
(11) Dihydropteroate <=> Dihydrofolate. ATP + Dihydropteroate + L-Glutamate <=> ADP + Orthophosphate + Dihydrofolate (R02237, EC 6.3.2.12, 6.3.2.17). Catalysed by dihydrofolate synthase / folylpolyglutamate synthase: folC (LAC65_10660).
(12) Dihydrofolate <=> Tetrahydrofolate. Tetrahydrofolate + NAD+ <=> Dihydrofolate + NADH + H+ (R00936, EC 1.5.1.3). Catalysed by dihydrofolate reductase: folA (LAC65_02415). Alternatively: Tetrahydrofolate + NADP+ <=> Dihydrofolate + NADPH + H+ (R00939, EC 1.5.1.3). Catalysed by dihydrofolate reductase: folA.

Reaction sequence 4
(1) Acetyl-CoA + Oxaloacetate <=> Citrate. Citrate + CoA <=> Acetyl-CoA + H2O + Oxaloacetate (R00351, EC 2.3.3.1). Catalysed by citrate synthase: LAC65_04590.
(2) Citrate <=> Isocitrate. Citrate <=> cis-Aconitate + H2O (R01325, EC 4.2.1.3). Catalysed by aconitate hydratase 2 / 2-methylisocitrate dehydratase: acnB (LAC65_02715); aconitate hydratase A / 2-methylisocitrate dehydratase: acnA (LAC65_08075). Then: Isocitrate <=> cis-Aconitate + H2O (R01900, EC 4.2.1.3). Catalysed by aconitate hydratase 2 / 2-methylisocitrate dehydratase: acnB; aconitate hydratase A / 2-methylisocitrate dehydratase: acnA. Alternatively: Citrate <=> Isocitrate (R01324, EC 4.2.1.3). Catalysed by aconitate hydratase 2 / 2-methylisocitrate dehydratase: acnB; aconitate hydratase A / 2-methylisocitrate dehydratase: acnA.
(3) Isocitrate <=> 2-Oxoglutarate. Isocitrate + NADP+ <=> Oxalosuccinate + NADPH + H+ (R01899, EC 1.1.1.42). Catalysed by isocitrate dehydrogenase: icd (LAC65_06305). Then: Oxalosuccinate <=> 2-Oxoglutarate + CO2 (R00268, EC 1.1.1.42). Catalysed by isocitrate dehydrogenase: icd. Alternatively: Isocitrate + NADP+ <=> 2-Oxoglutarate + CO2 + NADPH + H+ (R00267, EC 1.1.1.42). Catalysed by isocitrate dehydrogenase: icd.
(4) 2-Oxoglutarate + Enzyme N6-(lipoyl)lysine => [Dihydrolipoyllysine-residue succinyltransferase] S-succinyldihydrolipoyllysine. 2-Oxoglutarate + Thiamin diphosphate <=> 3-Carboxy-1-hydroxypropyl-ThPP + CO2 (R00621, EC 1.2.4.2). Catalysed by 2-oxoglutarate dehydrogenase E1 component: sucA (LAC65_04615). Then: 3-Carboxy-1-hydroxypropyl-ThPP + Enzyme N6-(lipoyl)lysine <=> [Dihydrolipoyllysine-residue succinyltransferase] S-succinyldihydrolipoyllysine + Thiamin diphosphate (R03316, EC 1.2.4.2). Catalysed by 2-oxoglutarate dehydrogenase E1 component: sucA. Alternatively: 2-Oxoglutarate + Enzyme N6-(lipoyl)lysine <=> [Dihydrolipoyllysine-residue succinyltransferase] S-succinyldihydrolipoyllysine + CO2 (R01700, EC 1.2.4.2). Catalysed by 2-oxoglutarate dehydrogenase E1 component: sucA.
(5) [Dihydrolipoyllysine-residue succinyltransferase] S-succinyldihydrolipoyllysine => Succinyl-CoA + Enzyme N6-(dihydrolipoyl)lysine. Succinyl-CoA + Enzyme N6-(dihydrolipoyl)lysine <=> CoA + [Dihydrolipoyllysine-residue succinyltransferase] S-succinyldihydrolipoyllysine (R02570, EC 2.3.1.61). Catalysed by 2-oxoglutarate dehydrogenase E2 component (dihydrolipoamide succinyltransferase): odhB (LAC65_04620).
(6) Enzyme N6-(dihydrolipoyl)lysine <=> Enzyme N6-(lipoyl)lysine. Enzyme N6-(dihydrolipoyl)lysine + NAD+ <=> Enzyme N6-(lipoyl)lysine + NADH + H+ (R07618, EC 1.8.1.4). Catalysed by dihydrolipoyl dehydrogenase: lpdA (LAC65_02710).
(7) Succinyl-CoA <=> Succinate. ATP + Succinate + CoA <=> ADP + Orthophosphate + Succinyl-CoA (R00405, EC 6.2.1.5). Catalysed by succinyl-CoA synthetase alpha subunit: sucD (LAC65_04630); succinyl-CoA synthetase beta subunit: sucC (LAC65_04625).
(8) Succinate <=> Fumarate. Quinone + Succinate <=> Hydroquinone + Fumarate (R02164, EC 1.3.5.1). Catalysed by succinate dehydrogenase flavoprotein subunit: sdhA (LAC65_04605); succinate dehydrogenase iron-sulfur subunit: LAC65_04610; succinate dehydrogenase cytochrome b subunit: sdhC (LAC65_04595); succinate dehydrogenase membrane anchor subunit: sdhD (LAC65_04600).
(9) Fumarate <=> (S)-Malate. (S)-Malate <=> Fumarate + H2O (R01082, EC 4.2.1.2). Catalysed by fumarate hydratase, class I: LAC65_06425; fumarate hydratase, class II: fumC (LAC65_07150).
(10) (S)-Malate <=> Oxaloacetate. (S)-Malate + NAD+ <=> Oxaloacetate + NADH + H+ (R00342, EC 1.1.1.37). Catalysed by malate dehydrogenase: mdh (LAC65_14215). Alternatively: (S)-Malate + Quinone <=> Oxaloacetate + Hydroquinone (R00361, EC 1.1.5.4). Catalysed by malate dehydrogenase (quinone): mqo (LAC65_15200), mqo (LAC65_17180).

Reaction sequence 5
(1) 5-Phospho-alpha-D-ribose 1-diphosphate + L-Glutamine <=> 5-Phosphoribosylamine. 5-Phosphoribosylamine + Diphosphate + L-Glutamate <=> L-Glutamine + 5-Phospho-alpha-D-ribose 1-diphosphate + H2O (R01072, EC 2.4.2.14). Catalysed by amidophosphoribosyltransferase: purF (LAC65_10645).
(2) 5-Phosphoribosylamine <=> 5'-Phosphoribosylglycinamide. ATP + 5-Phosphoribosylamine + Glycine <=> ADP + Orthophosphate + 5'-Phosphoribosylglycinamide (R04144, EC 6.3.4.13). Catalysed by phosphoribosylamine---glycine ligase: purD (LAC65_00835).
(3) 5'-Phosphoribosylglycinamide <=> 5'-Phosphoribosyl-N-formylglycinamide. 10-Formyltetrahydrofolate + 5'-Phosphoribosylglycinamide <=> Tetrahydrofolate + 5'-Phosphoribosyl-N-formylglycinamide (R04325, EC 2.1.2.2). Catalysed by phosphoribosylglycinamide formyltransferase 1: purN (LAC65_11770). Alternatively: Formate + ATP + 5'-Phosphoribosylglycinamide <=> ADP + Orthophosphate + 5'-Phosphoribosyl-N-formylglycinamide (R06974, EC 6.3.1.21). Catalysed by phosphoribosylglycinamide formyltransferase 2: purT (LAC65_08660).
(4) 5'-Phosphoribosyl-N-formylglycinamide <=> 2-(Formamido)-N1-(5'-phosphoribosyl)acetamidine. ATP + 5'-Phosphoribosyl-N-formylglycinamide + L-Glutamine + H2O <=> ADP + Orthophosphate + 2-(Formamido)-N1-(5'-phosphoribosyl)acetamidine + L-Glutamate (R04463, EC 6.3.5.3). Catalysed by phosphoribosylformylglycinamidine synthase: purL (LAC65_11995).
(5) 2-(Formamido)-N1-(5'-phosphoribosyl)acetamidine <=> Aminoimidazole ribotide. ATP + 2-(Formamido)-N1-(5'-phosphoribosyl)acetamidine <=> ADP + Orthophosphate + Aminoimidazole ribotide (R04208, EC 6.3.3.1). Catalysed by phosphoribosylformylglycinamidine cyclo-ligase: purM (LAC65_11765).
(6) Aminoimidazole ribotide <=> 5-Carboxyamino-1-(5-phospho-D-ribosyl)imidazole. ATP + Aminoimidazole ribotide + HCO3- <=> ADP + Orthophosphate + 5-Carboxyamino-1-(5-phospho-D-ribosyl)imidazole (R07404, EC 6.3.4.18). Catalysed by 5-(carboxyamino)imidazole ribonucleotide synthase: purK (LAC65_04120).
(7) 5-Carboxyamino-1-(5-phospho-D-ribosyl)imidazole <=> 1-(5-Phospho-D-ribosyl)-5-amino-4-imidazolecarboxylate (R07405, EC 5.4.99.18). Catalysed by 5-(carboxyamino)imidazole ribonucleotide mutase: purE (LAC65_04125).
(8) 1-(5-Phospho-D-ribosyl)-5-amino-4-imidazolecarboxylate <=> 1-(5'-Phosphoribosyl)-5-amino-4-(N-succinocarboxamide)-imidazole. ATP + 1-(5-Phospho-D-ribosyl)-5-amino-4-imidazolecarboxylate + L-Aspartate <=> ADP + Orthophosphate + 1-(5'-Phosphoribosyl)-5-amino-4-(N-succinocarboxamide)-imidazole (R04591, EC 6.3.2.6). Catalysed by phosphoribosylaminoimidazole-succinocarboxamide synthase: LAC65_11700.
(9) 1-(5'-Phosphoribosyl)-5-amino-4-(N-succinocarboxamide)-imidazole <=> 1-(5'-Phosphoribosyl)-5-amino-4-imidazolecarboxamide. 1-(5'-Phosphoribosyl)-5-amino-4-(N-succinocarboxamide)-imidazole <=> Fumarate + 1-(5'-Phosphoribosyl)-5-amino-4-imidazolecarboxamide (R04559, EC 4.3.2.2). Catalysed by adenylosuccinate lyase: purB (LAC65_06280).
(10) 1-(5'-Phosphoribosyl)-5-amino-4-imidazolecarboxamide <=> 1-(5'-Phosphoribosyl)-5-formamido-4-imidazolecarboxamide. 10-Formyltetrahydrofolate + 1-(5'-Phosphoribosyl)-5-amino-4-imidazolecarboxamide <=> Tetrahydrofolate + 1-(5'-Phosphoribosyl)-5-formamido-4-imidazolecarboxamide (R04560, EC 2.1.2.3). Catalysed by phosphoribosylaminoimidazolecarboxamide formyltransferase / IMP cyclohydrolase: purH (LAC65_00840).
(11) 1-(5'-Phosphoribosyl)-5-formamido-4-imidazolecarboxamide <=> IMP. IMP + H2O <=> 1-(5'-Phosphoribosyl)-5-formamido-4-imidazolecarboxamide (R01127, EC 3.5.4.10). Catalysed by phosphoribosylaminoimidazolecarboxamide formyltransferase / IMP cyclohydrolase: purH.

Reaction sequence 6
(1) beta-D-Glucose 6-phosphate <=> D-Glucono-1,5-lactone 6-phosphate. beta-D-Glucose 6-phosphate + NADP+ <=> D-Glucono-1,5-lactone 6-phosphate + NADPH + H+ (R02736, EC 1.1.1.363, 1.1.1.49). Catalysed by glucose-6-phosphate 1-dehydrogenase: zwf (LAC65_08670). Alternatively: beta-D-Glucose 6-phosphate + NAD+ <=> D-Glucono-1,5-lactone 6-phosphate + NADH + H+ (R10907, EC 1.1.1.363). Catalysed by glucose-6-phosphate 1-dehydrogenase: zwf.
(2) D-Glucono-1,5-lactone 6-phosphate <=> 6-Phospho-D-gluconate. D-Glucono-1,5-lactone 6-phosphate + H2O <=> 6-Phospho-D-gluconate (R02035, EC 3.1.1.31). Catalysed by 6-phosphogluconolactonase: pgl (LAC65_04800), LAC65_07370, LAC65_17410.
(3) 6-Phospho-D-gluconate <=> D-Ribulose 5-phosphate. 6-Phospho-D-gluconate + NADP+ <=> D-Ribulose 5-phosphate + CO2 + NADPH + H+ (R01528, EC 1.1.1.44). Catalysed by 6-phosphogluconate dehydrogenase: gndA (LAC65_09875). Alternatively: 6-Phospho-D-gluconate + NAD+ <=> D-Ribulose 5-phosphate + CO2 + NADH + H+ (R10221, EC 1.1.1.343). Catalysed by 6-phosphogluconate dehydrogenase: gndA.
(4) D-Ribulose 5-phosphate <=> D-Xylulose 5-phosphate (R01529, EC 5.1.3.1). Catalysed by ribulose-phosphate 3-epimerase: rpe (LAC65_14800).
(5) From the product of step 3: D-Ribulose 5-phosphate <=> D-Ribose 5-phosphate. D-Ribose 5-phosphate <=> D-Ribulose 5-phosphate (R01056, EC 5.3.1.6). Catalysed by ribose 5-phosphate isomerase A: rpiA (LAC65_13015); ribose 5-phosphate isomerase B: LAC65_07335.

This pathway is Metabolic pathways - Pantoea eucrina.
KEGG pathway per01100
Class: Pathway map
